Generated by homology with MetaCyc database (JunGeng/Microbiota-D3): flavin biosynthesis I (bacteria and plants)
Organism: Megasphaera elsdenii
8 reactions and 5 genes.

1. GTP cyclohydrolase II (GTP-CYCLOHYDRO-II-RXN), EC 3.5.4.25
   GTP + 3 H2O -> 2,5-diamino-6-(5-phospho-D-ribosylamino)pyrimidin-4(3H)-one + formate + diphosphate + 2 H+  (system)
   Genes: WP_054335872.1

2. diaminohydroxyphosphoribosylaminopyrimidine deaminase (RIBOFLAVINSYNDEAM-RXN), EC 3.5.4.26
   2,5-diamino-6-(5-phospho-D-ribosylamino)pyrimidin-4(3H)-one + H+ + H2O -> ammonium + 5-amino-6-(5-phospho-D-ribosylamino)uracil  (system)
   Genes: WP_054336555.1

3. 5-amino-6-(5-phosphoribosylamino)uracil reductase (RIBOFLAVINSYNREDUC-RXN), EC 1.1.1.193
   5-amino-6-(5-phospho-D-ribosylamino)uracil + NADPH + H+ -> 5-amino-6-(5-phospho-D-ribitylamino)uracil + NADP+  (system)
   Genes: WP_054336555.1

4. 3,4-dihydroxy-2-butanone-4-phosphate synthase;3,4-dihydroxy-2-butanone 4-phosphate synthase;3,4 dihydroxy-2-butanone-4-phosphate synthase (DIOHBUTANONEPSYN-RXN), EC 4.1.99.12
   D-ribulose 5-phosphate -> 1-deoxy-L-glycero-tetrulose 4-phosphate + formate + H+  (system)
   Genes: WP_054335872.1

5. 6,7-dimethyl-8-ribityllumazine synthase (LUMAZINESYN-RXN), EC 2.5.1.78
   5-amino-6-(D-ribitylamino)uracil + 1-deoxy-L-glycero-tetrulose 4-phosphate -> 6,7-dimethyl-8-(1-D-ribityl)lumazine + H+ + phosphate + 2 H2O  (system)
   Genes: WP_014016697.1

6. riboflavine synthetase;riboflavin synthase;riboflaving synthase (RIBOFLAVIN-SYN-RXN), EC 2.5.1.9
   2 6,7-dimethyl-8-(1-D-ribityl)lumazine + H+ -> 5-amino-6-(D-ribitylamino)uracil + riboflavin  (system)
   Genes: WP_054336556.1

7. riboflavin kinase (RIBOFLAVINKIN-RXN), EC 2.7.1.26
   ATP + riboflavin -> ADP + FMN + H+  (system)
   Genes: WP_054336860.1

8. FAD synthetase;FMN adenylyltransferase (FADSYN-RXN), EC 2.7.7.2
   ATP + FMN + H+ -> FAD + diphosphate  (system)
   Genes: WP_054336860.1

Genes: WP_054335872.1, WP_054336860.1, WP_054336555.1, WP_054336556.1, WP_014016697.1